Pathway: Microbial metabolism in diverse environments - Bombus affinis (rusty patched bumble bee)
KEGG pathway baff01120
Organism: Bombus affinis (rusty patched bumble bee) (Eukaryotes > Animals > Insects > Hymenoptera)
Genes are placed on KEGG's reference pathway by orthology. The organism may not use every step.
Class: Pathway map

Pentose phosphate pathway (Pentose phosphate cycle) (module M00004, complete in this genome):
Step 1: beta-D-Glucose 6-phosphate <=> D-Glucono-1,5-lactone 6-phosphate. beta-D-Glucose 6-phosphate + NADP+ <=> D-Glucono-1,5-lactone 6-phosphate + NADPH + H+ (R02736, EC 1.1.1.363, 1.1.1.49). Catalysed by glucose-6-phosphate 1-dehydrogenase: Zw (126918440). Alternatively: beta-D-Glucose 6-phosphate + NAD+ <=> D-Glucono-1,5-lactone 6-phosphate + NADH + H+ (R10907, EC 1.1.1.363). Catalysed by glucose-6-phosphate 1-dehydrogenase: Zw.
Step 2: D-Glucono-1,5-lactone 6-phosphate <=> 6-Phospho-D-gluconate. D-Glucono-1,5-lactone 6-phosphate + H2O <=> 6-Phospho-D-gluconate (R02035, EC 3.1.1.31). Catalysed by 6-phosphogluconolactonase: Pgls (126916889).
Step 3: 6-Phospho-D-gluconate <=> D-Ribulose 5-phosphate. 6-Phospho-D-gluconate + NADP+ <=> D-Ribulose 5-phosphate + CO2 + NADPH + H+ (R01528, EC 1.1.1.44). Catalysed by 6-phosphogluconate dehydrogenase: Pgd (126920916). Alternatively: 6-Phospho-D-gluconate + NAD+ <=> D-Ribulose 5-phosphate + CO2 + NADH + H+ (R10221, EC 1.1.1.343). Catalysed by 6-phosphogluconate dehydrogenase: Pgd.
Step 4: D-Ribulose 5-phosphate <=> D-Xylulose 5-phosphate (R01529, EC 5.1.3.1). Catalysed by ribulose-phosphate 3-epimerase: Rpe (126917085).
Step 5: From the product of step 3: D-Ribulose 5-phosphate <=> D-Ribose 5-phosphate. D-Ribose 5-phosphate <=> D-Ribulose 5-phosphate (R01056, EC 5.3.1.6). Catalysed by ribose 5-phosphate isomerase A: Rpi (126924467).
Step 6: D-Ribose 5-phosphate + D-Xylulose 5-phosphate <=> Sedoheptulose 7-phosphate + D-Glyceraldehyde 3-phosphate. Sedoheptulose 7-phosphate + D-Glyceraldehyde 3-phosphate <=> D-Ribose 5-phosphate + D-Xylulose 5-phosphate (R01641, EC 2.2.1.1). Catalysed by transketolase: 126918747.
Step 7: Sedoheptulose 7-phosphate + D-Glyceraldehyde 3-phosphate <=> D-Erythrose 4-phosphate + D-Fructose 6-phosphate (R08575, EC 2.2.1.2). Catalysed by transaldolase: Taldo (126915604).
Step 8: D-Erythrose 4-phosphate + D-Xylulose 5-phosphate <=> D-Fructose 6-phosphate + D-Glyceraldehyde 3-phosphate. D-Fructose 6-phosphate + D-Glyceraldehyde 3-phosphate <=> D-Erythrose 4-phosphate + D-Xylulose 5-phosphate (R01067, EC 2.2.1.1). Catalysed by transketolase: 126918747.
Step 9: D-Fructose 6-phosphate <=> alpha-D-Glucose 6-phosphate. alpha-D-Glucose 6-phosphate <=> D-Fructose 6-phosphate (R13199, EC 5.3.1.9). Catalysed by glucose-6-phosphate isomerase: Pgi (126915613).
Step 10: alpha-D-Glucose 6-phosphate <=> beta-D-Glucose 6-phosphate (R02739, EC 5.1.3.15, 5.3.1.9). Catalysed by glucose-6-phosphate 1-epimerase: 126923964; glucose-6-phosphate isomerase: Pgi.

Reductive pentose phosphate cycle (Calvin cycle) (module M00165, partly present):
Step 1: CO2 + D-Ribulose 1,5-bisphosphate <=> 3-Phospho-D-glycerate. Reaction R00024. No gene is listed for this step.
Step 2: 3-Phospho-D-glycerate <=> 3-Phospho-D-glyceroyl phosphate. ATP + 3-Phospho-D-glycerate <=> ADP + 3-Phospho-D-glyceroyl phosphate (R01512, EC 2.7.2.3). Catalysed by phosphoglycerate kinase: Pgk (126921000).
Step 3: 3-Phospho-D-glyceroyl phosphate <=> D-Glyceraldehyde 3-phosphate. D-Glyceraldehyde 3-phosphate + Orthophosphate + NAD+ <=> 3-Phospho-D-glyceroyl phosphate + NADH + H+ (R01061, EC 1.2.1.12). Catalysed by glyceraldehyde 3-phosphate dehydrogenase (phosphorylating): 126923186, 126923191.
Step 4: D-Glyceraldehyde 3-phosphate <=> Glycerone phosphate (R01015, EC 5.3.1.1). Catalysed by triosephosphate isomerase (TIM): Tpi (126921113).
Step 5: D-Glyceraldehyde 3-phosphate + Glycerone phosphate <=> D-Fructose 1,6-bisphosphate. D-Fructose 1,6-bisphosphate <=> Glycerone phosphate + D-Glyceraldehyde 3-phosphate (R01068, EC 4.1.2.13). Catalysed by fructose-bisphosphate aldolase, class I: Ald1 (126915387), 126915389.
Step 6: D-Fructose 1,6-bisphosphate <=> D-Fructose 6-phosphate. D-Fructose 1,6-bisphosphate + H2O <=> D-Fructose 6-phosphate + Orthophosphate (R00762, EC 3.1.3.11). Catalysed by fructose-1,6-bisphosphatase I: fbp (126926000).
Step 7: D-Fructose 6-phosphate + D-Glyceraldehyde 3-phosphate <=> D-Erythrose 4-phosphate + D-Xylulose 5-phosphate. Reaction R01067 (126918747), as in step 8 of module M00004.
Step 8: D-Erythrose 4-phosphate + Glycerone phosphate <=> Sedoheptulose 1,7-bisphosphate. Sedoheptulose 1,7-bisphosphate <=> Glycerone phosphate + D-Erythrose 4-phosphate (R01829, EC 4.1.2.13). Catalysed by fructose-bisphosphate aldolase, class I: Ald1, 126915389.
Step 9: From the product of step 7: D-Erythrose 4-phosphate + D-Fructose 6-phosphate <=> Sedoheptulose 7-phosphate + D-Glyceraldehyde 3-phosphate. Reaction R08575 (Taldo), as in step 7 of module M00004.
Step 10: From the product of step 8: Sedoheptulose 1,7-bisphosphate <=> Sedoheptulose 7-phosphate. Reaction R01845. No gene is listed for this step.
Step 11: Sedoheptulose 7-phosphate + D-Glyceraldehyde 3-phosphate <=> D-Ribose 5-phosphate + D-Xylulose 5-phosphate. Reaction R01641 (126918747), as in step 6 of module M00004.
Step 12: D-Ribose 5-phosphate <=> D-Ribulose 5-phosphate. Reaction R01056 (Rpi), as in step 5 of module M00004.
Step 13: From the product of step 11: D-Xylulose 5-phosphate <=> D-Ribulose 5-phosphate. Reaction R01529 (Rpe), as in step 4 of module M00004.
Step 14: D-Ribulose 5-phosphate <=> D-Ribulose 1,5-bisphosphate. Reaction R01523. No gene is listed for this step.

Further reactions:
* Acetyl-CoA <=> Malonyl-CoA. ATP + Acetyl-CoA + HCO3- <=> ADP + Orthophosphate + Malonyl-CoA (R00742, EC 6.4.1.2). Catalysed by acetyl-CoA carboxylase / biotin carboxylase 1: ACC (126920941).
* 3-Hydroxypropionyl-CoA <=> Propenoyl-CoA. 3-Hydroxypropionyl-CoA <=> Propenoyl-CoA + H2O (R03045, EC 4.2.1.17). Catalysed by enoyl-CoA hydratase: Echs1 (126925697); enoyl-CoA hydratase / long-chain 3-hydroxyacyl-CoA dehydrogenase: Mtpalpha (126917315).
* Succinate <=> Fumarate. Quinone + Succinate <=> Hydroquinone + Fumarate (R02164, EC 1.3.5.1). Catalysed by succinate dehydrogenase (ubiquinone) flavoprotein subunit: SdhA (126916143), 126916150; succinate dehydrogenase (ubiquinone) iron-sulfur subunit: SdhB (126916503), 126916920; succinate dehydrogenase (ubiquinone) cytochrome b560 subunit: 126923402; succinate dehydrogenase (ubiquinone) membrane anchor subunit: SdhD (126921395).
* Fumarate <=> (S)-Malate. (S)-Malate <=> Fumarate + H2O (R01082, EC 4.2.1.2). Catalysed by fumarate hydratase, class II: 126925025.
* Crotonoyl-CoA <=> (S)-3-Hydroxybutanoyl-CoA. (S)-3-Hydroxybutanoyl-CoA <=> Crotonoyl-CoA + H2O (R03026, EC 4.2.1.17). Catalysed by enoyl-CoA hydratase: Echs1; enoyl-CoA hydratase / long-chain 3-hydroxyacyl-CoA dehydrogenase: Mtpalpha.
* Acetoacetyl-CoA <=> Acetyl-CoA. 2 Acetyl-CoA <=> CoA + Acetoacetyl-CoA (R00238, EC 2.3.1.9). Catalysed by acetyl-CoA C-acetyltransferase: Acat2 (126918987), Acat1 (126919244).
* Pyruvate <=> Oxaloacetate. ATP + Pyruvate + HCO3- <=> ADP + Orthophosphate + Oxaloacetate (R00344, EC 6.4.1.1). Catalysed by pyruvate carboxylase: PCB (126922358).
* Oxaloacetate <=> (S)-Malate. (S)-Malate + NAD+ <=> Oxaloacetate + NADH + H+ (R00342, EC 1.1.1.37). Catalysed by malate dehydrogenase: Mdh1 (126914069), 126924905; malate dehydrogenase: 126919422, 126922751, Mdh2 (126925054).
* 2-Oxoglutarate <=> Isocitrate. Isocitrate + NADP+ <=> 2-Oxoglutarate + CO2 + NADPH + H+ (R00267, EC 1.1.1.42). Catalysed by isocitrate dehydrogenase: Idh (126918051).
* Isocitrate <=> cis-Aconitate. Isocitrate <=> cis-Aconitate + H2O (R01900, EC 4.2.1.3). Catalysed by aconitate hydratase: 126923065, 126923877.
* cis-Aconitate <=> Citrate. Citrate <=> cis-Aconitate + H2O (R01325, EC 4.2.1.3). Catalysed by aconitate hydratase: 126923065, 126923877.
* Citrate <=> Acetyl-CoA. ATP + Citrate + CoA <=> ADP + Orthophosphate + Acetyl-CoA + Oxaloacetate (R00352, EC 2.3.3.8). Catalysed by ATP citrate (pro-S)-lyase: ATPCL (126923024).
* Oxaloacetate + Acetyl-CoA <=> Citrate. Citrate + CoA <=> Acetyl-CoA + H2O + Oxaloacetate (R00351, EC 2.3.3.1). Catalysed by citrate synthase: 126915380, 126920917, 126920918.
* Isocitrate <=> Oxalosuccinate. Isocitrate + NADP+ <=> Oxalosuccinate + NADPH + H+ (R01899, EC 1.1.1.42). Catalysed by isocitrate dehydrogenase: Idh.
* Oxalosuccinate <=> 2-Oxoglutarate. Oxalosuccinate <=> 2-Oxoglutarate + CO2 (R00268, EC 1.1.1.42). Catalysed by isocitrate dehydrogenase: Idh.
* 2-Oxoglutarate <=> L-Glutamate. L-Glutamate + NADP+ + H2O <=> 2-Oxoglutarate + Ammonia + NADPH + H+ (R00248, EC 1.4.1.3). Catalysed by glutamate dehydrogenase (NAD(P)+): Gdh (126923116).
* Glutaryl-CoA <=> Crotonoyl-CoA. Glutaryl-CoA + Electron-transferring flavoprotein <=> Crotonoyl-CoA + Reduced electron-transferring flavoprotein + CO2 (R02488, EC 1.3.8.6). Catalysed by glutaryl-CoA dehydrogenase: 126917261.
* L-2-Aminoadipate <=> 2-Oxoadipate. L-2-Aminoadipate + 2-Oxoglutarate <=> 2-Oxoadipate + L-Glutamate (R01939, EC 2.6.1.39). Catalysed by kynurenine/2-aminoadipate aminotransferase: 126919415, 126922146.
* Glycine <=> L-Serine. 5,10-Methylenetetrahydrofolate + Glycine + H2O <=> Tetrahydrofolate + L-Serine (R00945, EC 2.1.2.1). Catalysed by glycine hydroxymethyltransferase: Shmt (126917462).
* L-Serine <=> Hydroxypyruvate. L-Serine + Glyoxylate <=> Hydroxypyruvate + Glycine (R00588, EC 2.6.1.45). Catalysed by alanine-glyoxylate transaminase / serine-glyoxylate transaminase / serine-pyruvate transaminase: Agxt (126914651).
* Hydroxypyruvate <=> D-Glycerate. D-Glycerate + NAD+ <=> Hydroxypyruvate + NADH + H+ (R01388, EC 1.1.1.81). Catalysed by glyoxylate/hydroxypyruvate reductase: 126918055, 126921316.
* D-Glycerate <=> 2-Phospho-D-glycerate. D-Glycerate + ATP <=> 2-Phospho-D-glycerate + ADP (R08572, EC 2.7.1.165). Catalysed by glycerate 2-kinase: 126916598, 126920479.
* 2-Phospho-D-glycerate <=> Phosphoenolpyruvate. 2-Phospho-D-glycerate <=> Phosphoenolpyruvate + H2O (R00658, EC 4.2.1.11). Catalysed by enolase 1/2/3: 126920692, Eno (126922836).
* 5-Carboxy-2-pentenoyl-CoA <=> (3S)-3-Hydroxyadipyl-CoA. 5-Carboxy-2-pentenoyl-CoA + H2O <=> (3S)-3-Hydroxyadipyl-CoA (R06942, EC 4.2.1.17). Catalysed by enoyl-CoA hydratase: Echs1; enoyl-CoA hydratase / long-chain 3-hydroxyacyl-CoA dehydrogenase: Mtpalpha.
* Oxaloacetate <=> L-Aspartate. L-Aspartate + 2-Oxoglutarate <=> Oxaloacetate + L-Glutamate (R00355, EC 2.6.1.1). Catalysed by aspartate aminotransferase, cytoplasmic: Got1 (126923820); aspartate aminotransferase, mitochondrial: Got2 (126916371).
* Pyruvate <=> L-Alanine. L-Alanine + 2-Oxoglutarate <=> Pyruvate + L-Glutamate (R00258, EC 2.6.1.2). Catalysed by alanine transaminase: 126925504.
* Acetate <=> Acetyl-CoA. ATP + Acetate + CoA <=> AMP + Diphosphate + Acetyl-CoA (R00235, EC 6.2.1.1). Catalysed by acetyl-CoA synthetase: AcCoAS (126915668).
* Formate + Tetrahydrofolate <=> 10-Formyltetrahydrofolate. Tetrahydrofolate + Formate + ATP <=> ADP + Orthophosphate + 10-Formyltetrahydrofolate (R00943, EC 6.3.4.3). Catalysed by methylenetetrahydrofolate dehydrogenase (NADP+) / methenyltetrahydrofolate cyclohydrolase / formyltetrahydrofolate synthetase: pug (126921662).
* 10-Formyltetrahydrofolate <=> 5,10-Methenyltetrahydrofolate. 5,10-Methenyltetrahydrofolate + H2O <=> 10-Formyltetrahydrofolate + H+ (R01655, EC 3.5.4.9). Catalysed by methylenetetrahydrofolate dehydrogenase (NADP+) / methenyltetrahydrofolate cyclohydrolase / formyltetrahydrofolate synthetase: pug.
* 5,10-Methenyltetrahydrofolate <=> 5,10-Methylenetetrahydrofolate. 5,10-Methylenetetrahydrofolate + NADP+ <=> 5,10-Methenyltetrahydrofolate + NADPH (R01220, EC 1.5.1.5). Catalysed by methylenetetrahydrofolate dehydrogenase (NADP+) / methenyltetrahydrofolate cyclohydrolase / formyltetrahydrofolate synthetase: pug.
* (2R)-3-Sulfolactate <=> 3-Sulfopyruvate. (2R)-3-Sulfolactate + NAD+ <=> 3-Sulfopyruvate + NADH + H+ (R07136, EC 1.1.1.37). Catalysed by malate dehydrogenase: Mdh1, 126924905; malate dehydrogenase: 126919422, 126922751, Mdh2.
* 3-Oxopropanoate <=> Acetyl-CoA. 3-Oxopropanoate + CoA + NAD+ <=> Acetyl-CoA + CO2 + NADH + H+ (R00705, EC 1.2.1.18, 1.2.1.27). Catalysed by malonate-semialdehyde dehydrogenase (acetylating) / methylmalonate-semialdehyde dehydrogenase: 126922821.
* 3-Oxopropanoate <=> Acetyl-CoA. 3-Oxopropanoate + CoA + NADP+ <=> Acetyl-CoA + CO2 + NADPH + H+ (R00706, EC 1.2.1.18). Catalysed by malonate-semialdehyde dehydrogenase (acetylating) / methylmalonate-semialdehyde dehydrogenase: 126922821.
* Glycerone <=> Glycerone phosphate. ATP + Glycerone <=> ADP + Glycerone phosphate (R01011, EC 2.7.1.29). Catalysed by triose/dihydroxyacetone kinase / FAD-AMP lyase (cyclizing): 126916144.
* D-Fructose 6-phosphate <=> D-Fructose 1,6-bisphosphate. ATP + D-Fructose 6-phosphate <=> ADP + D-Fructose 1,6-bisphosphate (R00756, EC 2.7.1.11). Catalysed by 6-phosphofructokinase 1: Pfk (126928764).
* (S)-Malate <=> Pyruvate + CO2. (S)-Malate + NADP+ <=> Pyruvate + CO2 + NADPH + H+ (R00216, EC 1.1.1.40). Catalysed by malate dehydrogenase (oxaloacetate-decarboxylating)(NADP+): Men (126923884), 126924569.
* Sulfate <=> Adenylyl sulfate. ATP + Sulfate <=> Diphosphate + Adenylyl sulfate (R00529, EC 2.7.7.4). Catalysed by 3'-phosphoadenosine 5'-phosphosulfate synthase: 126925232, Papss (126928743).
* Adenylyl sulfate <=> 3'-Phosphoadenylyl sulfate. ATP + Adenylyl sulfate <=> ADP + 3'-Phosphoadenylyl sulfate (R00509, EC 2.7.1.25). Catalysed by 3'-phosphoadenosine 5'-phosphosulfate synthase: 126925232, Papss.
* Acetaldehyde <=> Acetate. Acetaldehyde + NAD+ + H2O <=> Acetate + NADH + H+ (R00710, EC 1.2.1.3). Catalysed by aldehyde dehydrogenase (NAD+): Aldh (126925020), 126926608; aldehyde dehydrogenase family 7 member A1: Aldh7A1 (126920435).
* Acetaldehyde <=> Acetate. Acetaldehyde + NADP+ + H2O <=> Acetate + NADPH + H+ (R00711, EC 1.2.1.5). Catalysed by aldehyde dehydrogenase (NAD(P)+): Aldh-III (126920200).
* Glycolate <=> Glyoxylate. Glycolate + NADP+ <=> Glyoxylate + NADPH + H+ (R00465, EC 1.1.1.79). Catalysed by glyoxylate/hydroxypyruvate reductase: 126918055, 126921316.
* Glycolate <=> Glyoxylate. Glycolate + Oxygen <=> Glyoxylate + Hydrogen peroxide (R00475, EC 1.1.3.15). Catalysed by (S)-2-hydroxy-acid oxidase: Hao (126921626).
* 3-Hydroxypropanoate <=> 3-Oxopropanoate. 3-Hydroxypropanoate + NAD+ <=> 3-Oxopropanoate + NADH + H+ (R01608, EC 1.1.1.59). Catalysed by 3-hydroxyisobutyrate/3-hydroxypropionate dehydrogenase: 126919437.
* Succinate <=> Succinyl-CoA. ITP + Succinate + CoA <=> IDP + Orthophosphate + Succinyl-CoA (R00727, EC 6.2.1.4). Catalysed by succinyl-CoA synthetase alpha subunit: Scsalpha1 (126914718); succinyl-CoA synthetase beta subunit: ScsbetaG (126923598), 126923816, ScsbetaA (126923818).
* Fumarate + Acetoacetate <=> 4-Fumarylacetoacetate. Acetoacetate + Fumarate <=> 4-Fumarylacetoacetate + H2O (R01364, EC 3.7.1.2). Catalysed by fumarylacetoacetase: Faa (126922572).
* Pyruvate <=> Phosphoenolpyruvate. ATP + Pyruvate <=> ADP + Phosphoenolpyruvate (R00200, EC 2.7.1.40). Catalysed by pyruvate kinase: 126914209, 126914212.
* Pyruvate <=> Acetyl-CoA. Pyruvate + CoA + NAD+ <=> Acetyl-CoA + CO2 + NADH + H+ (R00209, EC 1.2.1.104). Catalysed by pyruvate dehydrogenase E1 component subunit alpha: 126918567, 126920858; pyruvate dehydrogenase E1 component subunit beta: 126915806, Pdhb (126918769); dihydrolipoyl dehydrogenase: 126921133; pyruvate dehydrogenase E2 component (dihydrolipoyllysine-residue acetyltransferase): 126915079, muc (126917252).
* Succinate semialdehyde <=> Succinate. Succinate semialdehyde + NAD+ + H2O <=> Succinate + NADH + H+ (R00713, EC 1.2.1.24). Catalysed by succinate-semialdehyde dehydrogenase: Ssadh (126913900).
* Oxaloacetate <=> Phosphoenolpyruvate. GTP + Oxaloacetate <=> GDP + Phosphoenolpyruvate + CO2 (R00431, EC 4.1.1.32). Catalysed by phosphoenolpyruvate carboxykinase (GTP): 126916481.
* Oxaloacetate <=> Phosphoenolpyruvate. ITP + Oxaloacetate <=> IDP + Phosphoenolpyruvate + CO2 (R00726, EC 4.1.1.32). Catalysed by phosphoenolpyruvate carboxykinase (GTP): 126916481.
* L-Glutamate <=> L-Glutamine. 2 L-Glutamate + NAD+ <=> L-Glutamine + 2-Oxoglutarate + NADH + H+ (R00093, EC 1.4.1.14). Catalysed by glutamate synthase (NADH): 126916388.
* L-Glutamate <=> 2-Oxoglutarate. L-Glutamate + NAD+ + H2O <=> 2-Oxoglutarate + Ammonia + NADH + H+ (R00243, EC 1.4.1.3). Catalysed by glutamate dehydrogenase (NAD(P)+): Gdh.
* 2-Oxoglutarate <=> Succinyl-CoA. 2-Oxoglutarate + CoA + NAD+ <=> Succinyl-CoA + CO2 + NADH + H+ (R08549, EC 1.2.1.105). Catalysed by 2-oxoglutarate dehydrogenase E1 component: 126919926, Nc73EF (126923399); dihydrolipoyl dehydrogenase: 126921133; 2-oxoglutarate dehydrogenase E2 component (dihydrolipoamide succinyltransferase): 126922240.
* L-Glutamate <=> 4-Aminobutanoate. L-Glutamate <=> 4-Aminobutanoate + CO2 (R00261, EC 4.1.1.15). Catalysed by glutamate decarboxylase: Gad1 (126922557).
* 4-Aminobutanoate <=> Succinate semialdehyde. 4-Aminobutanoate + 2-Oxoglutarate <=> Succinate semialdehyde + L-Glutamate (R01648, EC 2.6.1.19). Catalysed by 4-aminobutyrate aminotransferase / (S)-3-amino-2-methylpropionate transaminase: 126916573, Gabat (126920339).
* L-Glutamate <=> L-Glutamyl-tRNA(Glu). tRNA(Glu) + L-Glutamate + ATP <=> L-Glutamyl-tRNA(Glu) + Diphosphate + AMP (R05578, EC 6.1.1.17). Catalysed by glutamyl-tRNA synthetase: GluRS-m (126924564), 126924687; bifunctional glutamyl/prolyl-tRNA synthetase: GluProRS (126926508).
* Porphobilinogen <=> Hydroxymethylbilane. 4 Porphobilinogen + H2O <=> Hydroxymethylbilane + 4 Ammonia (R00084, EC 2.5.1.61). Catalysed by hydroxymethylbilane synthase: l(3)02640 (126918592).
* Hydroxymethylbilane <=> Uroporphyrinogen III. Hydroxymethylbilane <=> Uroporphyrinogen III + H2O (R03165, EC 4.2.1.75). Catalysed by uroporphyrinogen-III synthase: Uros1 (126921878).
* Isocitrate <=> 2-Oxoglutarate. Isocitrate + NAD+ <=> 2-Oxoglutarate + CO2 + NADH + H+ (R00709, EC 1.1.1.41). Catalysed by isocitrate dehydrogenase (NAD+): Idh3a (126915416), Idh3b (126919761), Idh3g (126921403).
* 3-Phospho-D-glycerate <=> 3-Phosphonooxypyruvate. 3-Phospho-D-glycerate + NAD+ <=> 3-Phosphonooxypyruvate + NADH + H+ (R01513, EC 1.1.1.95). Catalysed by D-3-phosphoglycerate dehydrogenase / 2-oxoglutarate reductase: 126925239.
* D-Ribose 5-phosphate <=> 5-Phospho-alpha-D-ribose 1-diphosphate. ATP + D-Ribose 5-phosphate <=> AMP + 5-Phospho-alpha-D-ribose 1-diphosphate (R01049, EC 2.7.6.1). Catalysed by ribose-phosphate pyrophosphokinase: Prps (126928703).
* L-2-Aminoadipate 6-semialdehyde <=> L-2-Aminoadipate. L-2-Aminoadipate 6-semialdehyde + NAD+ + H2O <=> L-2-Aminoadipate + NADH + H+ (R03102, EC 1.2.1.31). Catalysed by aldehyde dehydrogenase family 7 member A1: Aldh7A1.
* L-2-Aminoadipate 6-semialdehyde <=> L-2-Aminoadipate. L-2-Aminoadipate 6-semialdehyde + NADP+ + H2O <=> L-2-Aminoadipate + NADPH + H+ (R03103, EC 1.2.1.31). Catalysed by aldehyde dehydrogenase family 7 member A1: Aldh7A1.
* L-Serine <=> 5,10-Methylenetetrahydromethanopterin. L-Serine + 5,6,7,8-Tetrahydromethanopterin <=> 5,10-Methylenetetrahydromethanopterin + Glycine + H2O (R09099, EC 2.1.2.1). Catalysed by glycine hydroxymethyltransferase: Shmt.
* 2-Phospho-D-glycerate <=> 3-Phospho-D-glycerate (R01518, EC 5.4.2.11). Catalysed by 2,3-bisphosphoglycerate-dependent phosphoglycerate mutase: Pglym78 (126923903).
* alpha-D-Glucose 6-phosphate <=> beta-D-Fructose 6-phosphate (R02740, EC 5.3.1.9). Catalysed by glucose-6-phosphate isomerase: Pgi.
* Homogentisate <=> 4-Maleylacetoacetate. Homogentisate + Oxygen <=> 4-Maleylacetoacetate (R02519, EC 1.13.11.5). Catalysed by homogentisate 1,2-dioxygenase: hgo (126916839).
* 4-Maleylacetoacetate <=> 4-Fumarylacetoacetate (R03181, EC 5.2.1.2). Catalysed by maleylacetoacetate isomerase: 126921772.
* S-(Hydroxymethyl)glutathione <=> S-Formylglutathione. S-(Hydroxymethyl)glutathione + NAD+ <=> S-Formylglutathione + NADH + H+ (R06983, EC 1.1.1.284). Catalysed by S-(hydroxymethyl)glutathione dehydrogenase / alcohol dehydrogenase: Fdh (126914348).
* S-Formylglutathione <=> Formate. S-Formylglutathione + H2O <=> Formate + Glutathione (R00527, EC 3.1.2.12). Catalysed by S-formylglutathione hydrolase: 126920052.
* Xanthine <=> Urate. Xanthine + NAD+ + H2O <=> Urate + NADH + H+ (R02103, EC 1.17.1.4). Catalysed by xanthine dehydrogenase/oxidase: ry (126920443), 126925728.
* Ammonia <=> L-Glutamine. ATP + L-Glutamate + Ammonia <=> ADP + Orthophosphate + L-Glutamine (R00253, EC 6.3.1.2). Catalysed by glutamine synthetase: Gs2 (126920049).
* 3'-Phosphoadenylyl sulfate <=> Adenylyl sulfate. 3'-Phosphoadenylyl sulfate + H2O <=> Adenylyl sulfate + Orthophosphate (R00508, EC 3.1.3.7). Catalysed by 3'(2'), 5'-bisphosphate nucleotidase: 126922266; Golgi-resident PAP phosphatase: 126914681.
* Sulfite <=> Sulfate. Sulfite + Oxygen + H2O <=> Sulfate + Hydrogen peroxide (R00533, EC 1.8.3.1). Catalysed by sulfite oxidase: shop (126924084).
* Hydrogen sulfide <=> S-Sulfanylglutathione. Hydrogen sulfide + Glutathione + Quinone <=> S-Sulfanylglutathione + Hydroquinone (R11929, EC 1.8.5.8). Catalysed by eukaryotic sulfide quinone oxidoreductase: Sqor (126923495).
* S-Sulfanylglutathione <=> Sulfite. S-Sulfanylglutathione + Oxygen + H2O <=> Glutathione + Sulfite (R08678, EC 1.13.11.18). Catalysed by sulfur dioxygenase: 126926149.
* Methanethiol <=> Hydrogen sulfide. Methanethiol + Oxygen + H2O <=> Hydrogen sulfide + Formaldehyde + Hydrogen peroxide (R01851, EC 1.8.3.4). Catalysed by methanethiol oxidase: 126922996.
* D-Glucose 1-phosphate <=> UDP-glucose. UTP + D-Glucose 1-phosphate <=> Diphosphate + UDP-glucose (R00289, EC 2.7.7.9). Catalysed by UTP--glucose-1-phosphate uridylyltransferase: UGP (126925585).
* UDP-glucose <=> UDP-glucuronate. UDP-glucose + H2O + 2 NAD+ <=> UDP-glucuronate + 2 NADH + 2 H+ (R00286, EC 1.1.1.22). Catalysed by UDPglucose 6-dehydrogenase: sgl (126915229).
* O-Phospho-L-serine <=> L-Serine. O-Phospho-L-serine + H2O <=> L-Serine + Orthophosphate (R00582, EC 3.1.3.3). Catalysed by phosphoserine phosphatase: aay (126921459).
* Ethanol <=> Acetaldehyde. Ethanol + NADP+ <=> Acetaldehyde + NADPH + H+ (R00746, EC 1.1.1.2). Catalysed by alcohol dehydrogenase (NADP+): 126922262, 126923601.
* Ethanol <=> Acetaldehyde. Ethanol + NAD+ <=> Acetaldehyde + NADH + H+ (R00754, EC 1.1.1.1). Catalysed by S-(hydroxymethyl)glutathione dehydrogenase / alcohol dehydrogenase: Fdh.
* D-Fructose <=> D-Fructose 1-phosphate. ATP + D-Fructose <=> ADP + D-Fructose 1-phosphate (R00866, EC 2.7.1.3). Catalysed by ketohexokinase: 126917145.
* D-Fructose 1-phosphate <=> Glycerone phosphate. D-Fructose 1-phosphate <=> Glycerone phosphate + D-Glyceraldehyde (R02568, EC 4.1.2.13). Catalysed by fructose-bisphosphate aldolase, class I: Ald1, 126915389.
* alpha-D-Glucose <=> beta-D-Glucose (R01602, EC 5.1.3.3). Catalysed by aldose 1-epimerase: 126917498, 126917611, 126921006.
* D-Glucono-1,5-lactone <=> D-Gluconic acid. D-Glucono-1,5-lactone + H2O <=> D-Gluconic acid (R01519, EC 3.1.1.17). Catalysed by gluconolactonase: 126925485, 126925486.
* beta-D-Glucose <=> beta-D-Glucose 6-phosphate. ATP + beta-D-Glucose <=> ADP + beta-D-Glucose 6-phosphate (R01600, EC 2.7.1.1). Catalysed by hexokinase: 126914055, Hex-A (126924451).
* beta-D-Glucose <=> beta-D-Glucose 6-phosphate. beta-D-Glucose + ADP <=> beta-D-Glucose 6-phosphate + AMP (R09086, EC 2.7.1.147). Catalysed by ADP-dependent glucokinase: 126917631.
* alpha-D-Glucose <=> alpha-D-Glucose 6-phosphate. ATP + alpha-D-Glucose <=> ADP + alpha-D-Glucose 6-phosphate (R01786, EC 2.7.1.1). Catalysed by hexokinase: 126914055, Hex-A.
* alpha-D-Glucose <=> alpha-D-Glucose 6-phosphate. alpha-D-Glucose + ADP <=> alpha-D-Glucose 6-phosphate + AMP (R09085, EC 2.7.1.147). Catalysed by ADP-dependent glucokinase: 126917631.
* D-Glucose 1-phosphate <=> alpha-D-Glucose 6-phosphate (R00959, EC 5.4.2.2). Catalysed by phosphoglucomutase: Pgm1 (126923809); phosphoglucomutase / phosphopentomutase: Pgm2a (126919530).
* Butanoyl-CoA <=> Crotonoyl-CoA. Butanoyl-CoA + FAD <=> FADH2 + Crotonoyl-CoA (R01175, EC 1.3.8.1). Catalysed by butyryl-CoA dehydrogenase: Arc42 (126918613).
* myo-Inositol <=> 2,4,6/3,5-Pentahydroxycyclohexanone. myo-Inositol + NAD+ <=> 2,4,6/3,5-Pentahydroxycyclohexanone + NADH + H+ (R01183, EC 1.1.1.18). Catalysed by myo-inositol 2-dehydrogenase / D-chiro-inositol 1-dehydrogenase: 126925693.
* Benzoyl phosphate <=> Benzoate. Benzoyl phosphate + H2O <=> Benzoate + Orthophosphate (R01421, EC 3.6.1.7). Catalysed by acylphosphatase: 126913943, 126919788.
* Pyridoxamine <=> Pyridoxal. Pyridoxamine + H2O + Oxygen <=> Pyridoxal + Ammonia + Hydrogen peroxide (R01710, EC 1.4.3.5). Catalysed by pyridoxamine 5'-phosphate oxidase: 126921039, 126922729.
* Pyridoxine <=> Pyridoxal. Pyridoxine + Oxygen <=> Pyridoxal + Hydrogen peroxide (R01711, EC 1.4.3.5). Catalysed by pyridoxamine 5'-phosphate oxidase: 126921039, 126922729.
* L-Threonine <=> Glycine. L-Threonine <=> Glycine + Acetaldehyde (R00751, EC 4.1.2.48). Catalysed by threonine aldolase: 126926286.
* (S)-Lactate <=> Pyruvate. (S)-Lactate + NAD+ <=> Pyruvate + NADH + H+ (R00703, EC 1.1.1.27). Catalysed by L-lactate dehydrogenase: 126919124, 126920380, 126920385, 126920470.
* epsilon-Caprolactone <=> 6-Hydroxyhexanoic acid. epsilon-Caprolactone + H2O <=> 6-Hydroxyhexanoic acid (R03751, EC 3.1.1.17). Catalysed by gluconolactonase: 126925485, 126925486.
* 6-Hydroxyhexanoic acid <=> Adipate semialdehyde. 6-Hydroxyhexanoic acid + NADP+ <=> Adipate semialdehyde + NADPH + H+ (R05231, EC 1.1.1.2). Catalysed by alcohol dehydrogenase (NADP+): 126922262, 126923601.
* 3-Hydroxy-3-(4-methylpent-3-en-1-yl)glutaryl-CoA <=> 7-Methyl-3-oxo-6-octenoyl-CoA. 3-Hydroxy-3-(4-methylpent-3-en-1-yl)glutaryl-CoA <=> 7-Methyl-3-oxo-6-octenoyl-CoA + Acetate (R08090, EC 4.1.3.4). Catalysed by hydroxymethylglutaryl-CoA lyase: Hmgcl (126924097).
* O-Phospho-L-serine <=> 3-Phosphonooxypyruvate. O-Phospho-L-serine + 2-Oxoglutarate <=> 3-Phosphonooxypyruvate + L-Glutamate (R04173, EC 2.6.1.52). Catalysed by phosphoserine aminotransferase: 126914712.
* Chloroacetaldehyde <=> Chloroacetic acid. Chloroacetaldehyde + NAD+ + H2O <=> Chloroacetic acid + NADH + H+ (R05286, EC 1.2.1.3). Catalysed by aldehyde dehydrogenase (NAD+): Aldh, 126926608.
* trans-3-Chloro-2-propene-1-ol <=> trans-3-Chloroallyl aldehyde. trans-3-Chloro-2-propene-1-ol + NAD+ <=> trans-3-Chloroallyl aldehyde + NADH + H+ (R05233, EC 1.1.1.1). Catalysed by S-(hydroxymethyl)glutathione dehydrogenase / alcohol dehydrogenase: Fdh.
* trans-3-Chloroallyl aldehyde <=> trans-3-Chloroacrylic acid. trans-3-Chloroallyl aldehyde + H2O <=> trans-3-Chloroacrylic acid + 2 H+ (R05237, EC 1.2.1.3). Catalysed by aldehyde dehydrogenase (NAD+): Aldh, 126926608.
* cis-3-Chloro-2-propene-1-ol <=> cis-3-Chloroallyl aldehyde. cis-3-Chloro-2-propene-1-ol + NAD+ <=> cis-3-Chloroallyl aldehyde + NADH + H+ (R05234, EC 1.1.1.1). Catalysed by S-(hydroxymethyl)glutathione dehydrogenase / alcohol dehydrogenase: Fdh.
* cis-3-Chloroallyl aldehyde <=> cis-3-Chloroacrylic acid. cis-3-Chloroallyl aldehyde + H2O <=> cis-3-Chloroacrylic acid + 2 H+ (R05238, EC 1.2.1.3). Catalysed by aldehyde dehydrogenase (NAD+): Aldh, 126926608.
* Phenylacetaldehyde <=> Phenylacetic acid. Phenylacetaldehyde + NAD+ + H2O <=> Phenylacetic acid + NADH + H+ (R02536, EC 1.2.1.5). Catalysed by aldehyde dehydrogenase (NAD(P)+): Aldh-III.
* Phenylacetaldehyde <=> Phenylacetic acid. Phenylacetaldehyde + NADP+ + H2O <=> Phenylacetic acid + NADPH + H+ (R02537, EC 1.2.1.5). Catalysed by aldehyde dehydrogenase (NAD(P)+): Aldh-III.
* 1-Hydroxymethylnaphthalene <=> 1-Naphthaldehyde. 1-Hydroxymethylnaphthalene + NAD+ <=> 1-Naphthaldehyde + NADH + H+ (R06917, EC 1.1.1.1). Catalysed by S-(hydroxymethyl)glutathione dehydrogenase / alcohol dehydrogenase: Fdh.
* (2-Naphthyl)methanol <=> 2-Naphthaldehyde. (2-Naphthyl)methanol + NAD+ <=> 2-Naphthaldehyde + NADH + H+ (R06927, EC 1.1.1.1). Catalysed by S-(hydroxymethyl)glutathione dehydrogenase / alcohol dehydrogenase: Fdh.
* L-Fuconate <=> 2-Dehydro-3-deoxy-L-fuconate. L-Fuconate <=> 2-Dehydro-3-deoxy-L-fuconate + H2O (R03688, EC 4.2.1.68). Catalysed by L-fuconate dehydratase: 126919945.
* 1D-chiro-Inositol <=> 1-Keto-D-chiro-inositol. 1D-chiro-Inositol + NAD+ <=> 1-Keto-D-chiro-inositol + NADH + H+ (R09951, EC 1.1.1.369). Catalysed by myo-inositol 2-dehydrogenase / D-chiro-inositol 1-dehydrogenase: 126925693.

Other genes on the map:
* Amacr (126916123): alpha-methylacyl-CoA racemase isoform X1 [K01796; EC 5.1.99.4]

Modules complete in this genome:
* Pentose phosphate pathway (Pentose phosphate cycle) (M00004)
* Pentose phosphate pathway, oxidative phase, glucose-6P => ribulose-5P (M00006)
* Pentose phosphate pathway, non-oxidative phase, fructose-6P => ribose-5P (M00007)
